One subsystem of 1816695.3 (emmamglass/ProbioticsAndWomensHealth), a genome-scale metabolic model of Bacillus tuaregi: 22 reactions and 41 genes.
The model file names no subsystems; reactions are grouped by the subsystem or pathway that their identifiers have in BiGG, VMH, KEGG or MetaCyc, so a group may be only a fragment of its pathway.
Identifiers like same:SAMCFNEI73_pB0253 are KEGG genes, often of other species, which seem to stand in for this genome's matching genes.

reaction | equation | compartment | EC | gene rule | PMID
N-Benzoylglycine amidohydrolase | Hippurate + H2O <=> Glycine + Benzoate | cytosol | 3.5.1.32 | same:SAMCFNEI73_pB0253 or phs:C2L64_21410 or lim:L103DPR2_01683 or ngl:RG1141_CH37520 | -
3-Hydroxyadipyl-Coa Dehydrogenase | (3S)-3-Hydroxyadipyl-CoA + NAD <=> 3-Oxoadipyl-CoA + NADH + H+ | cytosol | 1.1.1.157, 1.1.1.35 | stk:STP_1831 or jda:BW727_101413 or spae:E2C16_04415 or gst:HW35_09280 | -
Succinyl-CoA:acetyl-CoA C-acyltransferase | Acetyl-CoA + Succinyl-CoA <=> 3-Oxoadipyl-CoA + CoA | cytosol | 2.3.1.-, 2.3.1.16, 2.3.1.174 | bif:N288_21210 | -
Phenylpropanoate:NAD+ delta2-oxidoreductase | (E)-Cinnamate + NADH + H+ <=> Phenylpropanoate + NAD | cytosol | 1.3.1.31 | cck:Ccar_03860 or pgm:PGRAT_12400 or nth:Nther_1022 | -
3-phenylpropanoate,NADH:oxygen oxidoreductase (2,3-hydroxylating) | NADH + O2 + H+ + Phenylpropanoate => cis-3-(3-carboxyethyl)-3,5-cyclohexadiene-1,2-diol + NAD | cytosol | 1.14.12.19 | tro:trd_A0838 | -
4-Hydroxy-2-Oxopentanoate Pyruvate-Lyase (Acetaldehyde-Forming) | Pyruvate + Acetaldehyde <=> 4-Hydroxy-2-oxovalerate | cytosol | 4.1.3.39 | pasa:BAOM_4656 or beo:BEH_08655 | -
2-oxopent-4-enoate hydratase | Oxopent-4-enoate + H2O <=> 4-Hydroxy-2-oxovalerate | cytosol | 4.2.1.80 | baci:B1NLA3E_09295 | -
2-phenylacetamide amidohydrolase | 2-Phenylacetamide + H2O + H+ <=> PACT + NH3 | cytosol | 3.5.1.4 | fbt:D770_25305 or paef:R50345_07360 or lagg:B0E33_10030 or vei:Veis_0353 | -
Phenylacetate-Coa Ligase | ATP + CoA + PACT => PPi + AMP + 2 H+ + Phenylacetyl-CoA | cytosol | 6.2.1.30 | dov:DSCO28_35770 or dwd:DSCW_47150 or dalk:DSCA_28400 | -
Phenylacetyl-Coa:Oxygen Oxidoreductase (1,2-Epoxidizing) | O2 + Phenylacetyl-CoA + NADPH + H+ => 2-(1,2-Epoxy-1,2-dihydrophenyl)acetyl-CoA + H2O + NADP | cytosol | 1.14.13.149 | fin:KQS_13760 or pof:GS400_12190 | -
R09840 | H2O + Phenylacetyl-CoA => 2-phenylacetate + CoA + H+ | cytosol | 3.1.2.- | stri:C7M71_008115 or kpul:GXN76_12530 | -
phenylacetyl-CoA:quinone oxidoreductase | 2 Chinone + H2O + Phenylacetyl-CoA <=> Phenylglyoxylyl-CoA + 2 Quinol | cytosol | 1.17.5.1 | tmz:Tmz1t_0200 | -
phenylglyoxylyl-CoA hydrolase | H2O + Phenylglyoxylyl-CoA => Benzoylformate + CoA + H+ | cytosol | 3.1.2.25 | tmz:Tmz1t_0200 | -
2,3-Dehydroadipyl-Coa Hydratase | (3S)-3-Hydroxyadipyl-CoA <=> 5-Carboxy-2-pentenoyl-CoA + H2O | cytosol | 4.2.1.17 | dex:HWD60_13890 | -
Acetaldehyde Dehydrogenase (Acetylating) | NAD + CoA + Acetaldehyde <=> NADH + Acetyl-CoA + H+ | cytosol | 1.2.1.10 | aamy:GFC30_272 or bko:CKF48_08555 or agn:AFK25_14395 | -
Caffeoyl-CoA O-methyltransferase | Caffeoyl-CoA + S-Adenosyl-L-methionine <=> Feruloyl-CoA + S-Adenosyl-homocysteine + H+ | cytosol | 2.1.1.104 | bce:BC4378 | -
2-hydroxy-6-ketononotrienedioate hydrolase | 2-Hydroxy-6-ketononatrienedioate + H2O => H+ + Fumarate + Oxopent-4-enoate | cytosol | 3.7.1.-, 3.7.1.14 | rop:ROP_46390 or cza:CYCME_1830 or bar:GBAA_3343 | -
2-Hydroxy-6-Oxonona-2,4-Diene-1,9-Dioate Succinylhydrolase | 2-Hydroxy-6-oxonona-2,4-diene-1,9-dioate + H2O => Succinate + H+ + Oxopent-4-enoate | cytosol | 3.7.1.-, 3.7.1.14 | rop:ROP_46390 or cza:CYCME_1830 or bar:GBAA_3343 | -
trans-Cinnamate,NADH:oxygen oxidoreductase (2,3-hydroxylating) | NADH + O2 + H+ + (E)-Cinnamate => cis-3-(3-Carboxyethenyl)-3,5-cyclohexadiene-1,2-diol + NAD | cytosol | 1.14.12.19 | tro:trd_A0838 | -
Phenylalanine Transaminase | L-Glutamate + Phenylpyruvate <=> 2-Oxoglutarate + L-Phenylalanine | cytosol | 2.6.1.1, 2.6.1.5, 2.6.1.57 | baci:B1NLA3E_14650 or bmet:BMMGA3_10730 or mdv:C5Q96_00430 | -
D-Phenylalanine:2-oxoglutarate aminotransferase | D-Phenylalanine + 2-Oxoglutarate <=> Phenylpyruvate + D-Glutamate | cytosol | 2.6.1.21 | apak:AP3564_11335 | -
Phenylpyruvate Dioxygenase | O2 + Phenylpyruvate => 2-Hydroxyphenylacetate + CO2 | cytosol | 1.13.11.27 | pasa:BAOM_0887 | -

Subsystem: Phenylalanine metabolism